One subsystem of cleanWorkspace (franciscozorrilla/Chalmers-iGEM2018), a genome-scale metabolic model of an organism or community that the file does not name: 3 reactions.

reaction | equation | compartment | EC | gene rule | PMID
5'-deoxy-5-fluorocytidine aminohydrolase | H2O + 5'-Deoxy-5-fluorocytidine => Ammonium + 5'-Deoxy-5-fluorouridine | system | 3.5.4.5 | - | -
ATP:5-fluorouridine 5'-phosphotransferase | ATP + 5-Fluorouridine => ADP + 5-Fluorouridine monophosphate | system | 2.7.1.48 | - | -
6-thioxanthine 5'-monophosphate:L-glutamine amido-ligase | ATP + L-Glutamine + H2O + 6-Thioxanthine 5'-monophosphate => AMP + L-Glutamate + Diphosphate + 6-Thioguanosine monophosphate | system | 6.3.5.2 | - | -

Subsystem: Drug metabolism - other enzymes